# Glycine, serine and threonine metabolism - Acidovorax sp. DW039
KEGG pathway aciq00260
Organism: Acidovorax sp. DW039 (Prokaryotes > Bacteria > Betaproteobacteria > Acidovorax)
The steps and any description are KEGG's general ones. This genome's genes are matched to them by orthology.
Class: Metabolism > Amino acid metabolism

Threonine biosynthesis, aspartate => homoserine => threonine (module M00018, complete in this genome)
Step 1: L-Aspartate => 4-Phospho-L-aspartate. ATP + L-Aspartate <=> ADP + 4-Phospho-L-aspartate (R00480, EC 2.7.2.4). Catalysed by aspartate kinase: ACDW_24220.
Step 2: 4-Phospho-L-aspartate => L-Aspartate 4-semialdehyde. L-Aspartate 4-semialdehyde + Orthophosphate + NADP+ <=> 4-Phospho-L-aspartate + NADPH + H+ (R02291, EC 1.2.1.11). Catalysed by aspartate-semialdehyde dehydrogenase: asd (ACDW_33230).
Step 3: L-Aspartate 4-semialdehyde <=> L-Homoserine. L-Homoserine + NAD+ <=> L-Aspartate 4-semialdehyde + NADH + H+ (R01773, EC 1.1.1.3). Catalysed by homoserine dehydrogenase: ACDW_00490, ACDW_33000. Alternatively: L-Homoserine + NADP+ <=> L-Aspartate 4-semialdehyde + NADPH + H+ (R01775, EC 1.1.1.3). Catalysed by homoserine dehydrogenase: ACDW_00490, ACDW_33000.
Step 4: L-Homoserine => O-Phospho-L-homoserine. ATP + L-Homoserine <=> ADP + O-Phospho-L-homoserine (R01771, EC 2.7.1.39). Catalysed by homoserine kinase type II: ACDW_12560.
Step 5: O-Phospho-L-homoserine => L-Threonine. O-Phospho-L-homoserine + H2O <=> L-Threonine + Orthophosphate (R01466, EC 4.2.3.1). Catalysed by threonine synthase: ACDW_32980.

Serine biosynthesis, glycerate-3P => serine (module M00020, complete in this genome)
Step 1: 3-Phospho-D-glycerate <=> 3-Phosphonooxypyruvate. 3-Phospho-D-glycerate + NAD+ <=> 3-Phosphonooxypyruvate + NADH + H+ (R01513, EC 1.1.1.95). Catalysed by D-3-phosphoglycerate dehydrogenase / 2-oxoglutarate reductase: ACDW_17680, ACDW_22130, serA (ACDW_34530), ACDW_35260, ACDW_45220.
Step 2: 3-Phosphonooxypyruvate <=> O-Phospho-L-serine. O-Phospho-L-serine + 2-Oxoglutarate <=> 3-Phosphonooxypyruvate + L-Glutamate (R04173, EC 2.6.1.52). Catalysed by phosphoserine aminotransferase: serC (ACDW_26460).
Step 3: O-Phospho-L-serine => L-Serine. O-Phospho-L-serine + H2O <=> L-Serine + Orthophosphate (R00582, EC 3.1.3.3). Catalysed by phosphoserine phosphatase: serB (ACDW_26100).

Glycine cleavage system (module M00621, complete in this genome)
Step 1: Glycine + Lipoylprotein <=> [Protein]-S8-aminomethyldihydrolipoyllysine + CO2 (R03425, EC 1.4.4.2). Catalysed by glycine cleavage system P protein (glycine dehydrogenase): gcvP (ACDW_20600).
Step 2: [Protein]-S8-aminomethyldihydrolipoyllysine + Tetrahydrofolate <=> Dihydrolipoylprotein + 5,10-Methylenetetrahydrofolate + Ammonia (R04125, EC 2.1.2.10). Catalysed by glycine cleavage system T protein (aminomethyltransferase): gcvT (ACDW_20620).
Step 3: Dihydrolipoylprotein => Lipoylprotein. Dihydrolipoylprotein + NAD+ <=> Lipoylprotein + NADH + H+ (R03815, EC 1.8.1.4). Catalysed by dihydrolipoyl dehydrogenase: lpdA (ACDW_21170), lpdA (ACDW_24280).
Step 4: From the substrate of step 2: Glycine + Tetrahydrofolate => Ammonia + 5,10-Methylenetetrahydrofolate. Glycine + Tetrahydrofolate + NAD+ <=> 5,10-Methylenetetrahydrofolate + Ammonia + CO2 + NADH + H+ (R01221, EC 1.4.1.27). Catalysed by glycine cleavage system P protein (glycine dehydrogenase): gcvP; dihydrolipoyl dehydrogenase: lpdA; glycine cleavage system T protein (aminomethyltransferase): gcvT; glycine cleavage system H protein: gcvH (ACDW_20610).

Further reactions
- Glycine <=> L-Serine. 5,10-Methylenetetrahydrofolate + Glycine + H2O <=> Tetrahydrofolate + L-Serine (R00945, EC 2.1.2.1). Catalysed by glycine hydroxymethyltransferase: ACDW_30530.
- L-Serine => Pyruvate. L-Serine <=> Pyruvate + Ammonia (R00220, EC 4.3.1.17, 4.3.1.19). Catalysed by L-serine dehydratase: ACDW_27290; threonine dehydratase: ACDW_02320, ilvA (ACDW_08680), ACDW_13450, ACDW_37370.
- L-Threonine <=> Glycine. L-Threonine <=> Glycine + Acetaldehyde (R00751, EC 4.1.2.48). Catalysed by threonine aldolase: ltaE (ACDW_05390).
- Glycine <=> L-Allothreonine. L-Allothreonine <=> Glycine + Acetaldehyde (R06171, EC 4.1.2.48). Catalysed by threonine aldolase: ltaE.
- L-Threonine => 2-Oxobutanoate. L-Threonine <=> 2-Oxobutanoate + Ammonia (R00996, EC 4.3.1.19). Catalysed by threonine dehydratase: ACDW_02320, ilvA, ACDW_13450, ACDW_37370.
- D-Serine <=> Pyruvate. D-Serine <=> Pyruvate + Ammonia (R00221, EC 4.3.1.18). Catalysed by D-serine dehydratase: ACDW_21650.
- L-Serine => Phosphatidylserine. CDP-diacylglycerol + L-Serine <=> CMP + Phosphatidylserine (R01800, EC 2.7.8.8). Catalysed by CDP-diacylglycerol---serine O-phosphatidyltransferase: pssA (ACDW_02080), pssA (ACDW_25640).
- L-Serine => L-Tryptophan. L-Serine + Indoleglycerol phosphate <=> L-Tryptophan + D-Glyceraldehyde 3-phosphate + H2O (R02722, EC 4.2.1.20). Catalysed by tryptophan synthase alpha chain: ACDW_33280; tryptophan synthase beta chain: trpB (ACDW_33270).
- D-Glycerate <=> Hydroxypyruvate. D-Glycerate + NAD+ <=> Hydroxypyruvate + NADH + H+ (R01388, EC 1.1.1.81). Catalysed by glyoxylate/hydroxypyruvate/2-ketogluconate reductase: ACDW_26360; glyoxylate/hydroxypyruvate reductase: ACDW_36390, ACDW_44600.
- D-Glycerate <=> Hydroxypyruvate. D-Glycerate + NADP+ <=> Hydroxypyruvate + NADPH + H+ (R01392, EC 1.1.1.79, 1.1.1.81). Catalysed by glyoxylate/hydroxypyruvate/2-ketogluconate reductase: ACDW_26360; glyoxylate/hydroxypyruvate reductase: ACDW_36390, ACDW_44600.
- D-Glycerate => 2-Phospho-D-glycerate. D-Glycerate + ATP <=> 2-Phospho-D-glycerate + ADP (R08572, EC 2.7.1.165). Catalysed by glycerate 2-kinase: ACDW_15800.
- 2-Phospho-D-glycerate <=> 3-Phospho-D-glycerate (R01518, EC 5.4.2.11). Catalysed by 2,3-bisphosphoglycerate-dependent phosphoglycerate mutase: gpmA (ACDW_12000); 2,3-bisphosphoglycerate-dependent phosphoglycerate mutase: ACDW_06540, ACDW_13000.

Modules complete in this genome
- Serine biosynthesis, glycerate-3P => serine (M00020)
- Threonine biosynthesis, aspartate => homoserine => threonine (M00018)
- Glycine cleavage system (M00621)
